Tyrosine, Tryptophan, and Phenylalanine Metabolism in an organism or community that the file does not name
Subsystem of SRR9205686.asm1 (Gibbons-Lab/2021_microbiome_course_data), a genome-scale metabolic model of an organism or community that the file does not name. It holds 21 reactions and 27 genes.
The model file names no subsystems; reactions are grouped by the subsystem or pathway that their identifiers have in BiGG, VMH, KEGG or MetaCyc, so a group may be only a fragment of its pathway.

1. 3-deoxy-D-arabino-heptulosonate 7-phosphate synthetase (DDPA), EC 2.5.1.54
   D-Erythrose 4-phosphate + H2O + Phosphoenolpyruvate → 2-Dehydro-3-deoxy-D-arabino-heptonate 7-phosphate + Phosphate  (cytosol)
   Genes: k141_52_39

2. 3-dehydroquinate synthase (DHQS), EC 4.2.3.4
   2-Dehydro-3-deoxy-D-arabino-heptonate 7-phosphate → 3-Dehydroquinate + Phosphate  (cytosol)
   Genes: k141_56_146

3. 3-dehydroquinate dehydratase, irreversible (DHQTi), EC 4.2.1.10
   3-Dehydroquinate → 3-Dehydroshikimate + H2O  (cytosol)
   Genes: k141_53_25 or k141_56_146 or k141_70_282

4. Shikimate dehydrogenase (SHK3Dr), EC 1.1.1.25, 1.1.1.282
   3-Dehydroshikimate + H+ + Nicotinamide adenine dinucleotide phosphate - reduced ⇌ Nicotinamide adenine dinucleotide phosphate + Shikimate  (cytosol)
   Genes: k141_21_83 or k141_56_146

5. Shikimate kinase (SHKK), EC 2.7.1.71
   ATP + Shikimate → ADP + H+ + Shikimate 5-phosphate  (cytosol)
   Genes: k141_56_146 or k141_84_127

6. 3-phosphoshikimate 1-carboxyvinyltransferase (PSCVT), EC 2.5.1.19
   Phosphoenolpyruvate + Shikimate 5-phosphate ⇌ 5-O-(1-Carboxyvinyl)-3-phosphoshikimate + Phosphate  (cytosol)
   Genes: k141_56_140 or k141_56_146

7. Chorismate synthase (CHORS), EC 4.2.3.5
   5-O-(1-Carboxyvinyl)-3-phosphoshikimate → Chorismate + Phosphate  (cytosol)
   Genes: k141_24_48

8. Anthranilate synthase (ANS), EC 4.1.3.27
   Chorismate + L-Glutamine → Anthranilate + L-Glutamate + H+ + Pyruvate  (cytosol)
   Genes: k141_81_17 or k141_81_18 or (k141_81_17 and k141_81_18) or (k141_81_17 and k141_81_19) or (k141_81_17 and k141_81_20)

9. Anthranilate phosphoribosyltransferase (ANPRT), EC 2.4.2.18
   Anthranilate + 5-Phospho-alpha-D-ribose 1-diphosphate → Diphosphate + N-(5-Phospho-D-ribosyl)anthranilate  (cytosol)
   Genes: k141_81_17 or k141_81_18 or k141_81_19

10. Phosphoribosylanthranilate isomerase (irreversible) (PRAIi), EC 5.3.1.24
   N-(5-Phospho-D-ribosyl)anthranilate → 1-(2-Carboxyphenylamino)-1-deoxy-D-ribulose 5-phosphate  (cytosol)
   Genes: k141_55_37 or k141_81_20 or k141_81_21

11. Indole-3-glycerol-phosphate synthase (IGPS), EC 4.1.1.48
   1-(2-Carboxyphenylamino)-1-deoxy-D-ribulose 5-phosphate + H+ → C'-(3-Indolyl)-glycerol 3-phosphate + CO2 + H2O  (cytosol)
   Genes: k141_81_20

12. Tryptophan synthase (indoleglycerol phosphate) (TRPS1), EC 4.2.1.20
   C'-(3-Indolyl)-glycerol 3-phosphate + L-Serine → Glyceraldehyde 3-phosphate + H2O + L-Tryptophan  (cytosol)
   Genes: k141_81_16 or k141_81_22 or (k141_53_68 and k141_81_22) or (k141_81_16 and k141_81_22) or (k141_53_68 and k141_81_16 and k141_81_22)

13. Tryptophanase (L-tryptophan) (TRPAS2), EC 4.1.99.1
   H2O + L-Tryptophan ⇌ Indole + Ammonium + Pyruvate  (cytosol)
   Genes: k141_58_19

14. Tryptophan synthase (indole) (TRPS2), EC 4.2.1.122, 4.2.1.20
   Indole + L-Serine → H2O + L-Tryptophan  (cytosol)
   Genes: k141_53_68 or k141_81_16 or (k141_81_16 and k141_81_22)

15. Tryptophan synthase (indoleglycerol phosphate) (TRPS3), EC 4.1.2.8, 4.2.1.20
   C'-(3-Indolyl)-glycerol 3-phosphate → Glyceraldehyde 3-phosphate + Indole  (cytosol)
   Genes: k141_81_16 or k141_81_22 or (k141_81_16 and k141_81_22)

16. Phenylalanine transaminase (PHETA1), EC 2.6.1.1, 2.6.1.5, 2.6.1.57, 2.6.1.9
   2-Oxoglutarate + L-Phenylalanine ⇌ L-Glutamate + Phenylpyruvate  (cytosol)
   Genes: k141_22_78 or k141_33_30 or k141_50_85 or k141_56_26 or k141_58_34 or (k141_81_3 and k141_84_113)

17. Tyrosine transaminase (TYRTA), EC 2.6.1.1, 2.6.1.5, 2.6.1.57, 2.6.1.9
   2-Oxoglutarate + L-Tyrosine ⇌ 3-(4-Hydroxyphenyl)pyruvate + L-Glutamate  (cytosol)
   Genes: k141_22_78 or k141_33_30 or k141_50_85 or k141_56_26 or k141_58_34 or (k141_81_3 and k141_84_113)

18. Tyrosine transaminase  irreversible (TYRTAi), EC 2.6.1.1, 2.6.1.5, 2.6.1.57, 2.6.1.9
   3-(4-Hydroxyphenyl)pyruvate + L-Glutamate → 2-Oxoglutarate + L-Tyrosine  (cytosol)
   Genes: k141_22_78 or k141_56_26

19. Chorismate mutase (CHORM), EC 5.4.99.5
   Chorismate → Prephenate  (cytosol)
   Genes: k141_52_37 or k141_52_39 or k141_52_40

20. Prephenate dehydrogenase (PPND), EC 1.3.1.12
   Nicotinamide adenine dinucleotide + Prephenate → 3-(4-Hydroxyphenyl)pyruvate + CO2 + Nicotinamide adenine dinucleotide - reduced  (cytosol)
   Genes: k141_52_40

21. Prephenate dehydratase (PPNDH), EC 4.2.1.51, 4.2.1.91
   H+ + Prephenate → CO2 + H2O + Phenylpyruvate  (cytosol)
   Genes: k141_52_37

Genes: k141_81_17, k141_81_18, k141_81_19, k141_81_20, k141_52_37, k141_52_39, k141_52_40, k141_24_48, k141_56_146, k141_53_25, k141_70_282, k141_22_78, k141_33_30, k141_50_85, k141_56_26, k141_58_34, k141_81_3, k141_84_113, k141_55_37, k141_81_21, k141_56_140, k141_21_83, k141_84_127, k141_58_19, k141_81_16, k141_81_22, k141_53_68